Organism: Bos taurus
Category: Metabolic

Description:
A triglyceride (TG, triacylglycerol, TAG, or triacylglyceride) is an ester derived from glycerol and three fatty acids. Triglycerides are the main constituents of body fat in humans and other animals, as well as vegetable fat. They are also present in the blood to enable the bidirectional transference of adipose fat and blood glucose from the liver, and are a major component of human skin oils (Wikipedia). De novo biosynthesis of triglycerides is also known as the phosphatidic acid pathway, and it is mainly associated with the liver and adipose tissue. All membrane-localized enzymes are coloured dark green in the image. First, dihydroxyacetone phosphate (or glycerone phosphate) from glycolysis is used by the cytosolic enzyme glycerol-3-phosphate dehydrogenase [NAD(+)] to synthesize sn-glycerol 3-phosphate. Second, the mitochondrial outer membrane enzyme glycerol-3-phosphate acyltransferase esterifies an acyl-group to the sn-1 position of sn-glycerol 3-phosphate to form 1-acyl-sn-glycerol 3-phosphate (lysophosphatidic acid or LPA). The next three steps are localized to the endoplasmic reticulum membrane. The enzyme 1-acyl-sn-glycerol-3-phosphate acyltransferase converts LPA into phosphatidic acid (1,2-diacyl-sn-glycerol 3-phosphate) by esterifying an acyl-group to the sn-2 position of the glycerol backbone. Next, magnesium-dependent phosphatidate phosphatase catalyzes the conversion of phosphatidic acid into diacylglycerol. Last, the enzyme diacylglycerol O-acyltransferase synthesizes triacylglycerol from diacylglycerol and a fatty acyl-CoA.

Proteins:
Glycerol-3-phosphate dehydrogenase [NAD(+)], cytoplasmic (GPD1, Q5EA88); Dihydroxyacetone phosphate acyltransferase (GNPAT, A4IF87); Lipin 1 (LPIN1, E1BPE8); Diacylglycerol O-acyltransferase 1 (DGAT1, Q8MK44); 1-acyl-sn-glycerol-3-phosphate acyltransferase alpha (AGPAT1, Q95JH2)

Metabolites:
Coenzyme A; DG(18:2(9Z,12Z)/20:4(8Z,11Z,14Z,17Z)/0:0); Dihydroxyacetone phosphate; Docosadienoyl-CoA; Eicosatetraenoyl-CoA; Glycerol 3-phosphate; Hydrogen Ion; LPA(18:2(9Z,12Z)/0:0); Linoleoyl-CoA; NAD; NADH; PA(18:2(9Z,12Z)/20:4(8Z,11Z,14Z,17Z)); Phosphate; TG(18:2(9Z,12Z)/20:4(8Z,11Z,14Z,17Z)/22:2(13Z,16Z)); Water

Reactions:
1. NADH + Dihydroxyacetone phosphate + Hydrogen Ion => NAD + Glycerol 3-phosphate; catalyst: Glycerol-3-phosphate dehydrogenase [NAD(+)], cytoplasmic (GPD1)
2. Linoleoyl-CoA + Glycerol 3-phosphate => Coenzyme A + LPA(18:2(9Z,12Z)/0:0); catalyst: Dihydroxyacetone phosphate acyltransferase (GNPAT)
3. Transport: LPA(18:2(9Z,12Z)/0:0) [Mitochondrial Outer Membrane] => LPA(18:2(9Z,12Z)/0:0) [Endoplasmic Reticulum Membrane]
4. LPA(18:2(9Z,12Z)/0:0) + Eicosatetraenoyl-CoA => Coenzyme A + PA(18:2(9Z,12Z)/20:4(8Z,11Z,14Z,17Z)); catalyst: 1-acyl-sn-glycerol-3-phosphate acyltransferase alpha (AGPAT1)
5. Water + PA(18:2(9Z,12Z)/20:4(8Z,11Z,14Z,17Z)) => DG(18:2(9Z,12Z)/20:4(8Z,11Z,14Z,17Z)/0:0) + Phosphate; catalyst: Lipin 1 (LPIN1)
6. DG(18:2(9Z,12Z)/20:4(8Z,11Z,14Z,17Z)/0:0) + Docosadienoyl-CoA => Coenzyme A + TG(18:2(9Z,12Z)/20:4(8Z,11Z,14Z,17Z)/22:2(13Z,16Z)); catalyst: Diacylglycerol O-acyltransferase 1 (DGAT1)

Linked pathways:
Glycolysis via Dihydroxyacetone phosphate

Pathway: De Novo Triacylglycerol Biosynthesis TG(18:2(9Z,12Z)/20:4(8Z,11Z,14Z,17Z)/22:2(13Z,16Z)) (SMP0075549, PW076565)